Pyruvate metabolism in Lacticaseibacillus rhamnosus
Subsystem of Lactobacillus rhamnosus strain Lrh18 (Tjmoutinho/Lactobacillus), a genome-scale metabolic model of Lacticaseibacillus rhamnosus. It holds 10 reactions and 20 genes.
The model file names no subsystems; reactions are grouped by the subsystem or pathway that their identifiers have in BiGG, VMH, KEGG or MetaCyc, so a group may be only a fragment of its pathway.

1. (R)-Lactate:ferricytochrome-c 2-oxidoreductase, EC 1.1.2.4
   2 Cytochrome c3+ + D-Lactate <=> Pyruvate + 2 H+ + 2 Cytochrome c2+  (cytosol)
   Genes: 47715_._164_._peg_._2984 or 47715_._164_._peg_._76

2. Pyruvate:oxygen 2-oxidoreductase (phosphorylating), EC 1.2.3.3
   O2 + Phosphate + Pyruvate + H+ => CO2 + H2O2 + Acetylphosphate  (cytosol)
   Genes: 47715_._164_._peg_._1524 or 47715_._164_._peg_._2177

3. (R)-Lactate:NAD+ oxidoreductase, EC 1.1.1.28
   NAD + D-Lactate <=> NADH + Pyruvate + H+  (cytosol)
   Genes: (47715_._164_._peg_._2984 or 47715_._164_._peg_._76) or (47715_._164_._peg_._2984 or 47715_._164_._peg_._76)

4. (S)-Lactate:ferricytochrome-c 2-oxidoreductase, EC 1.1.2.3
   2 Cytochrome c3+ + L-Lactate <=> Pyruvate + 2 H+ + 2 Cytochrome c2+  (cytosol)
   Genes: 47715_._164_._peg_._1291 or 47715_._164_._peg_._2066 or 47715_._164_._peg_._713 or 47715_._164_._peg_._991

5. ATP:pyruvate,phosphate phosphotransferase, EC 2.7.9.1
   ATP + Phosphate + Pyruvate <=> PPi + AMP + Phosphoenolpyruvate + 2 H+  (cytosol)
   Genes: 47715_._164_._peg_._490

6. Acetyl-CoA:formate C-acetyltransferase, EC 2.3.1.54
   Acetyl-CoA + Formate <=> CoA + Pyruvate  (cytosol)
   Genes: 47715_._164_._peg_._970 or 47715_._164_._peg_._969

7. oxaloacetate carboxy-lyase (pyruvate-forming), EC 1.1.1.38, 1.1.1.40, 4.1.1.112
   Oxaloacetate + H+ => CO2 + Pyruvate  (cytosol)
   Genes: 47715_._164_._peg_._1774 or 47715_._164_._peg_._1765 or 47715_._164_._peg_._1766 or 47715_._164_._peg_._892

8. (S)-malate:NAD+ oxidoreductase (decarboxylating), EC 1.1.1.38, 1.1.1.39
   NAD + L-Malate => NADH + CO2 + Pyruvate  (cytosol)
   Genes: 47715_._164_._peg_._590

9. (S)-Malate:NADP+ oxidoreductase(oxaloacetate-decarboxylating), EC 1.1.1.40
   NADP + L-Malate => NADPH + CO2 + Pyruvate  (cytosol)
   Genes: 47715_._164_._peg_._2814 or 47715_._164_._peg_._2815

10. (S)-lactate acetaldehyde-lyase (formate-forming), EC 4.1.2.36
   L-Lactate <=> Formate + Acetaldehyde  (cytosol)
   Genes: 47715_._164_._peg_._1877 or 47715_._164_._peg_._2491

Genes: 47715_._164_._peg_._1524, 47715_._164_._peg_._2177, 47715_._164_._peg_._2984, 47715_._164_._peg_._76, 47715_._164_._peg_._1774, 47715_._164_._peg_._1765, 47715_._164_._peg_._1766, 47715_._164_._peg_._892, 47715_._164_._peg_._1291, 47715_._164_._peg_._2066, 47715_._164_._peg_._713, 47715_._164_._peg_._991, 47715_._164_._peg_._490, 47715_._164_._peg_._590, 47715_._164_._peg_._2814, 47715_._164_._peg_._2815, 47715_._164_._peg_._1877, 47715_._164_._peg_._2491, 47715_._164_._peg_._970, 47715_._164_._peg_._969